Soybean_GSMM (LucianaMartins26/DielModels): sphingolipid biosynthesis (plants)
Organism: an organism or community that the file does not name
4 reactions and 18 genes.
The model file names no subsystems; reactions are grouped by the subsystem or pathway that their identifiers have in BiGG, VMH, KEGG or MetaCyc, so a group may be only a fragment of its pathway.

1. Sphinganine:NADP+ 3-oxidoreductase
   3-dehydrosphinganine + NADPH + H+ -> sphinganine + NADP+  (cytosol)
   Genes: GN7V-65246 or GN7V-67003 or GN7V-42081 or GN7V-58504

2. dihydrospingosine C-4 hydroxylase
   sphinganine + NADPH + oxygen + H+ -> NADP+ + phytosphingosine + H2O  (cytosol)
   Genes: GN7V-41560 or GN7V-46488 or GN7V-51810 or GN7V-60619

3. ATP:sphinganine 1-phosphotransferase
   ATP + sphinganine -> ADP + sphinganine 1-phosphate + H+  (cytosol)
   Genes: GN7V-52514 or GN7V-57887 or GN7V-64171 or GN7V-53808 or GN7V-44325 or GN7V-54202

4. Palmitoyl-CoA:L-serine C-palmitoyltransferase (decarboxylating)
   palmitoyl-CoA + H+ + L-Serine -> CO2 + CoA + 3-dehydrosphinganine  (cytosol)
   Genes: GN7V-45466 or GN7V-52309 or GN7V-57605 or GN7V-63745

Genes: GN7V-65246, GN7V-67003, GN7V-42081, GN7V-58504, GN7V-41560, GN7V-46488, GN7V-51810, GN7V-60619, GN7V-45466, GN7V-52309, GN7V-57605, GN7V-63745, GN7V-52514, GN7V-57887, GN7V-64171, GN7V-53808, GN7V-44325, GN7V-54202